Model Exported from COBRA Toolbox (HigherPlantsModelling/Frontiers-in-Plant-Science): genome-scale metabolic model of Mycobacterium tuberculosis H37Rv
File Model2.xml in the GitHub repository HigherPlantsModelling/Frontiers-in-Plant-Science.

The model has 656 reactions, 516 metabolites and 0 genes. Metabolites by compartment: cytoplasm 168, unknownCompartment2 124, nucleus 124, mitochondrion 76, periplasm 24.
The model file names no subsystems; reactions are grouped by the subsystem or pathway that their identifiers have in BiGG, VMH, KEGG or MetaCyc, so a group may be only a fragment of its pathway.

Subsystems (reactions, genes):
- Reactions with no subsystem: 290, 0
- Transport: 277, 0
- Exchange and demand reactions: 19, 0
- Glycolysis / Gluconeogenesis: 18, 0
- Citric Acid Cycle: 18, 0
- Pentose phosphate pathway: 10, 0
- Pyruvate metabolism: 6, 0
- Transport, extracellular: 3, 0
- Vitamins & Cofactor Biosynthesis: 2, 0
- Glutamate metabolism: 2, 0
- Methane metabolism: 2, 0
- Threonine and Lysine Metabolism: 2, 0
- Glycine, serine and threonine metabolism: 2, 0
- Folate Metabolism: 2, 0
- Vitamins and Cofactor Biosynthesis: 2, 0
- Cysteine Metabolism: 1, 0